# 2-Oxocarboxylic acid metabolism - Leishmania panamensis
KEGG pathway lpan01210
Organism: Leishmania panamensis (Eukaryotes > Protists > Euglenozoa > Kinetoplasts)
The steps and any description are KEGG's general ones. This genome's genes are matched to them by orthology.
Only part of this genome's gene assignments is listed here.
Class: Pathway map

2-Oxocarboxylic acids, also called 2-oxo acids and alpha-keto acids, are the most elementary set of metabolites that includes pyruvate (2-oxopropanoate), 2-oxobutanoate, oxaloacetate (2-oxosuccinate) and 2-oxoglutarate. This diagram illustrates the architecture of chain extension and modification reaction modules for 2-oxocarboxylic acids. The chain extension module RM001 is a tricarboxylic pathway where acetyl-CoA derived carbon is used to extend the chain length by one. The chain modification modules RM002 (including RM032) and RM033, together with a reductive amination step (RC00006 or RC00036), generate basic and branched-chain amino acids, respectively. The modification module RM030 is used in the biosynthesis of glucosinolates, a class of plant secondary metabolites, for conversion to oxime followed by addition of thio-glucose moiety. Furthermore, the chain extension from 2-oxoadipate to 2-oxosuberate is followed by coenzyme B biosynthesis in methonogenic archaea.

## Citrate cycle, first carbon oxidation, oxaloacetate => 2-oxoglutarate (module M00010, complete in this genome)
1) Oxaloacetate + Acetyl-CoA => Citrate. Citrate + CoA <=> Acetyl-CoA + H2O + Oxaloacetate (R00351, EC 2.3.3.1). Catalysed by citrate synthase: LPMP_180430, LPMP_180440.
2) Citrate => Isocitrate. Citrate <=> cis-Aconitate + H2O (R01325, EC 4.2.1.3). Catalysed by aconitate hydratase: LPMP_180630. Then: Isocitrate <=> cis-Aconitate + H2O (R01900, EC 4.2.1.3). Catalysed by aconitate hydratase: LPMP_180630. Alternatively: Citrate <=> Isocitrate (R01324, EC 4.2.1.3). Catalysed by aconitate hydratase: LPMP_180630.
3) Isocitrate => 2-Oxoglutarate. Isocitrate + NADP+ <=> Oxalosuccinate + NADPH + H+ (R01899, EC 1.1.1.42). Catalysed by isocitrate dehydrogenase: LPMP_100290, LPMP_332660. Then: Oxalosuccinate <=> 2-Oxoglutarate + CO2 (R00268, EC 1.1.1.42). Catalysed by isocitrate dehydrogenase: LPMP_100290, LPMP_332660. Alternatively: Isocitrate + NADP+ <=> 2-Oxoglutarate + CO2 + NADPH + H+ (R00267, EC 1.1.1.42). Catalysed by isocitrate dehydrogenase: LPMP_100290, LPMP_332660.

## Further reactions
N-Acetylornithine => L-Ornithine. N-Acetylornithine + H2O <=> Acetate + L-Ornithine (R00669, EC 3.5.1.16). Catalysed by acetylornithine deacetylase: LPMP_070300, LPMP_291620.
2-Oxoglutarate <=> L-Glutamate. L-Alanine + 2-Oxoglutarate <=> Pyruvate + L-Glutamate (R00258, EC 2.6.1.2). Catalysed by alanine transaminase: ALAT (LPMP_120630).
2-Oxoglutarate => Succinyl-CoA. 2-Oxoglutarate + CoA + NAD+ <=> Succinyl-CoA + CO2 + NADH + H+ (R08549, EC 1.2.1.105). Catalysed by 2-oxoglutarate dehydrogenase E1 component: LPMP_270880, LPMP_353550; dihydrolipoyl dehydrogenase: GCVL-1 (LPMP_291840), LPMP_312470, LPMP_312480, GCVL-2 (LPMP_323490); 2-oxoglutarate dehydrogenase E2 component (dihydrolipoamide succinyltransferase): LPMP_282560.
2-Oxoadipate => Glutaryl-CoA. 2-Oxoadipate + CoA + NAD+ <=> Glutaryl-CoA + CO2 + NADH + H+ (R01933, EC 1.2.1.-). Catalysed by dihydrolipoyl dehydrogenase: GCVL-1, LPMP_312470, LPMP_312480, GCVL-2; 2-oxoglutarate dehydrogenase E2 component (dihydrolipoamide succinyltransferase): LPMP_282560.
Pyruvate => Acetyl-CoA. Pyruvate + CoA + NAD+ <=> Acetyl-CoA + CO2 + NADH + H+ (R00209, EC 1.2.1.104). Catalysed by pyruvate dehydrogenase E1 component subunit alpha: LPMP_181340; pyruvate dehydrogenase E1 component subunit beta: LPMP_251790; dihydrolipoyl dehydrogenase: GCVL-1, LPMP_312470, LPMP_312480, GCVL-2; pyruvate dehydrogenase E2 component (dihydrolipoyllysine-residue acetyltransferase): LPMP_210580, LPMP_352720.
3-Methyl-2-oxobutanoic acid => 2-Methylpropanoyl-CoA. 3-Methyl-2-oxobutanoic acid + CoA + NAD+ <=> 2-Methylpropanoyl-CoA + CO2 + NADH + H+ (R01210, EC 1.2.1.25). Catalysed by dihydrolipoyl dehydrogenase: GCVL-1, LPMP_312470, LPMP_312480, GCVL-2.
(S)-3-Methyl-2-oxopentanoic acid => (S)-2-Methylbutanoyl-CoA. (S)-3-Methyl-2-oxopentanoic acid + CoA + NAD+ <=> (S)-2-Methylbutanoyl-CoA + CO2 + NADH + H+ (R03171, EC 1.2.1.25). Catalysed by dihydrolipoyl dehydrogenase: GCVL-1, LPMP_312470, LPMP_312480, GCVL-2.
4-Methyl-2-oxopentanoate => 3-Methylbutanoyl-CoA. 4-Methyl-2-oxopentanoate + CoA + NAD+ <=> 3-Methylbutanoyl-CoA + CO2 + NADH + H+ (R01651, EC 1.2.1.25). Catalysed by dihydrolipoyl dehydrogenase: GCVL-1, LPMP_312470, LPMP_312480, GCVL-2.

## Modules complete in this genome
Citrate cycle, first carbon oxidation, oxaloacetate => 2-oxoglutarate (M00010)
Pyruvate oxidation, pyruvate => acetyl-CoA (M00307)
